Organism: Mus musculus
Category: Metabolic

## Summary
A triglyceride (TG, triacylglycerol, TAG, or triacylglyceride) is an ester derived from glycerol and three fatty acids. Triglycerides are the main constituents of body fat in humans and other animals, as well as vegetable fat. They are also present in the blood to enable the bidirectional transference of adipose fat and blood glucose from the liver, and are a major component of human skin oils (Wikipedia). De novo biosynthesis of triglycerides is also known as the phosphatidic acid pathway, and it is mainly associated with the liver and adipose tissue. All membrane-localized enzymes are coloured dark green in the image. First, dihydroxyacetone phosphate (or glycerone phosphate) from glycolysis is used by the cytosolic enzyme glycerol-3-phosphate dehydrogenase [NAD(+)] to synthesize sn-glycerol 3-phosphate. Second, the mitochondrial outer membrane enzyme glycerol-3-phosphate acyltransferase esterifies an acyl-group to the sn-1 position of sn-glycerol 3-phosphate to form 1-acyl-sn-glycerol 3-phosphate (lysophosphatidic acid or LPA). The next three steps are localized to the endoplasmic reticulum membrane. The enzyme 1-acyl-sn-glycerol-3-phosphate acyltransferase converts LPA into phosphatidic acid (1,2-diacyl-sn-glycerol 3-phosphate) by esterifying an acyl-group to the sn-2 position of the glycerol backbone. Next, magnesium-dependent phosphatidate phosphatase catalyzes the conversion of phosphatidic acid into diacylglycerol. Last, the enzyme diacylglycerol O-acyltransferase synthesizes triacylglycerol from diacylglycerol and a fatty acyl-CoA.

## Steps
1. NADH + Dihydroxyacetone phosphate + Hydrogen Ion => NAD + Glycerol 3-phosphate; catalysed by Glycerol-3-phosphate dehydrogenase [NAD(+)], cytoplasmic (Gpd1)
2. Anteisopentacosanoyl-CoA + Glycerol 3-phosphate => Coenzyme A + LPA(a-25:0/0:0); catalysed by Glycerol-3-phosphate acyltransferase 1, mitochondrial (Gpam)
3. Transport: LPA(a-25:0/0:0) [Mitochondrial Outer Membrane] => LPA(a-25:0/0:0) [Endoplasmic Reticulum Membrane]
4. LPA(a-25:0/0:0) + Isotetradecanoyl-CoA => Coenzyme A + PA(a-25:0/i-14:0); catalysed by 1-acyl-sn-glycerol-3-phosphate acyltransferase beta (Agpat2)
5. Water + PA(a-25:0/i-14:0) => DG(a-25:0/i-14:0/0:0) + Phosphate; catalysed by Phosphatidate phosphatase LPIN1 (Lpin1)
6. Isotetracosanoyl-CoA + DG(a-25:0/i-14:0/0:0) => Coenzyme A + TG(a-25:0/i-14:0/i-24:0); catalysed by Diacylglycerol O-acyltransferase 1 (Dgat1)

## Linked pathways
Glycolysis via Dihydroxyacetone phosphate

## Proteins
Diacylglycerol O-acyltransferase 1 (Dgat1, Q9Z2A7); Glycerol-3-phosphate acyltransferase 1, mitochondrial (Gpam, Q61586); Phosphatidate phosphatase LPIN1 (Lpin1, Q91ZP3); 1-acyl-sn-glycerol-3-phosphate acyltransferase beta (Agpat2, Q8K3K7); Glycerol-3-phosphate dehydrogenase [NAD(+)], cytoplasmic (Gpd1, P13707)

## Metabolites
Anteisopentacosanoyl-CoA; Coenzyme A; DG(a-25:0/i-14:0/0:0); Dihydroxyacetone phosphate; Glycerol 3-phosphate; Hydrogen Ion; Isotetracosanoyl-CoA; Isotetradecanoyl-CoA; LPA(a-25:0/0:0); NAD; NADH; PA(a-25:0/i-14:0); Phosphate; TG(a-25:0/i-14:0/i-24:0); Water

Pathway: De Novo Triacylglycerol Biosynthesis TG(a-25:0/i-14:0/i-24:0) (SMP0103586, PW104626)